Organism: Comamonas testosteroni
Category: Metabolite Pathway / Metabolic
Propagated by homology from SMP0653520

Summary
The metabolism of 1-Acyl-sn-glycero-3-phosphoethanolamine compounds represents a tightly coordinated sequence of biosynthetic and degradative processes that connect lipid metabolism with central carbon pathways such as glycolysis. The pathway typically begins with the formation of glycerol 3-phosphate, generated through the NADPH-dependent reduction of dihydroxyacetone phosphate (DHAP) by glycerol-3-phosphate dehydrogenase, linking the lipid pathway to glycolytic intermediates. This glycerol 3-phosphate then serves as a foundational scaffold for phospholipid biosynthesis. In the first acylation step, glycerol-3-phosphate acyltransferase transfers an acyl group from a corresponding acyl-CoA (such as lauroyl-, myristoyl-, or palmitoyl-CoA) to the sn-1 position, producing a lysophosphatidic acid (LysoPA) species. A second acyl chain, typically unsaturated, is added at the sn-2 position by 1-acylglycerol-3-phosphate O-acyltransferase, forming a fully acylated phosphatidic acid (PA). This PA is then activated by CDP-diglyceride synthetase using cytidine triphosphate (CTP) to yield CDP-diacylglycerol (CDP-DG), a key intermediate in the biosynthesis of phospholipids. Through the action of phosphatidylserine synthase, L-serine is incorporated to form phosphatidylserine (PS), which is subsequently decarboxylated by phosphatidylserine decarboxylase to produce phosphatidylethanolamine (PE). This PE can then undergo N-acylation of its ethanolamine headgroup, catalyzed by phospholipase A1, which transfers an additional acyl group (often saturated) from an acyl-CoA to form 1-Acyl-sn-glycero-3-phosphoethanolamine (N-acyl-PE). At this point, the N-acyl-PE molecule may function as a membrane-associated signaling or structural lipid. However, it can also be routed back into central metabolism. Glycerophosphoryl diester phosphodiesterase hydrolyzes the compound to yield 1-acyl-sn-glycerol 3-phosphate, ethanolamine, and a proton. The liberated ethanolamine is further catabolized by ethanolamine ammonia-lyase, which converts it into acetaldehyde and ammonia. Acetaldehyde is then oxidized by acetaldehyde dehydrogenase in the presence of NAD⁺ and Coenzyme A to form acetyl-CoA, a core metabolic intermediate that feeds directly into the TCA cycle or glycolysis via the acetyl-CoA.

Pathway: 2-Acyl-sn-glycero-3-phosphoethanolamine (N-C18:0) metabolism (SMP0680699)